Reactions with no subsystem in Halomonas xinjiangensis TRM 0175
Subsystem of EMBL GEMs Halomonas xinjiangensis TRM 0175, a genome-scale metabolic model of Halomonas xinjiangensis TRM 0175. It holds 19 reactions and 12 genes.

reaction | equation | compartment | EC | gene rule | PMID
Alcohol dehydrogenase (ethanol, NADP) | Acetaldehyde + H+ + NADPH -> Ethanol + NADP+ | cytosol | 1.1.1.71 | WP_043530073.1 | -
Alcohol dehydrogenase (propanol) | NAD+ + 1-Propanol <-> H+ + NADH + Propanal | cytosol | 1.1.1.202 | WP_043529780.1 | -
CYSS2 | O-Acetyl-L-serine + Thiosulfate -> Acetate + S-Sulfo-L-cysteine | cytosol | 2.5.1.47 | WP_043526628.1 | -
3 hydroxyacyl CoA dehydratase  3 hydroxydodecanoyl CoA | (S)-3-Hydroxydodecanoyl-CoA <-> H2O + Trans Dodec 2 enoyl CoA | cytosol | - | WP_043532075.1 | -
Glutaredoxin reductase | Glutaredoxin (oxidized) + 2 Reduced glutathione -> Glutaredoxin (reduced) + Oxidized glutathione | cytosol | 1.8.4.2 | WP_043525902.1 or WP_043526456.1 | -
Glutathione peroxidase | Oxidized glutathione + 2 H2O <-> 2 Reduced glutathione + Hydrogen peroxide | extracellular space | - | WP_043530618.1 | -
3 hydroxyacyl CoA dehydrogenase  acetoacetyl CoA | Acetoacetyl-CoA + H+ + NADH <-> NAD+ + S 3 Hydroxybutyryl CoA | cytosol | - | WP_043530062.1 | -
3 hydroxyacyl CoA dehydratase  3 hydroxybutanoyl CoA | S 3 Hydroxybutyryl CoA <-> Crotonoyl-CoA + H2O | cytosol | - | WP_043532075.1 | -
3-ketoacyl-CoA thiolase | 3-Oxohexanoyl-CoA + CoA -> Acetyl-CoA + Butanoyl-CoA | cytosol | 2.3.1.9 | WP_043527088.1 or WP_043532471.1 | -
Hydroxymethylglutaryl CoA synthase (ir) | Acetoacetyl-CoA + Acetyl-CoA + H2O -> CoA + H+ + Hydroxymethylglutaryl CoA | cytosol | 2.3.3.10 | - | -
3-ketoacyl-CoA thiolase | 3-Oxooctanoyl-CoA + CoA -> Acetyl-CoA + Hexanoyl-CoA (n-C6:0CoA) | cytosol | 2.3.1.9 | WP_043532471.1 | -
3-ketoacyl-CoA thiolase | 3-Oxodecanoyl-CoA + CoA -> Acetyl-CoA + Octanoyl-CoA (n-C8:0CoA) | cytosol | 2.3.1.9 | WP_043532471.1 | -
3-ketoacyl-CoA thiolase | 3-Oxododecanoyl-CoA + CoA -> Acetyl-CoA + Decanoyl-CoA (n-C10:0CoA) | cytosol | 2.3.1.9 | WP_043532471.1 | -
3-ketoacyl-CoA thiolase | 3-Oxotetradecanoyl-CoA + CoA -> Acetyl-CoA + Dodecanoyl-CoA (n-C12:0CoA) | cytosol | 2.3.1.9 | WP_043532471.1 | -
3-ketoacyl-CoA thiolase | 3-Oxohexadecanoyl-CoA + CoA -> Acetyl-CoA + Tetradecanoyl-CoA (n-C14:0CoA) | cytosol | 2.3.1.9 | WP_043532471.1 | -
Nicotinate phosphoribosyltransferase | Nicotinate D-ribonucleotide + Diphosphate <-> H+ + Nicotinate + 5-Phospho-alpha-D-ribose 1-diphosphate | cytosol | - | - | -
Phosphoglycerate mutase | 3-Phospho-D-glycerate <-> D-Glycerate 2-phosphate | cytosol | 5.4.2.12 | WP_043527019.1 | -
Succinyldiaminopimelate transaminase | L-Glutamate + N-Succinyl-2-L-amino-6-oxoheptanedioate -> 2-Oxoglutarate + N-Succinyl-LL-2,6-diaminoheptanedioate | cytosol | 2.6.1.17 | WP_043529620.1 | -
Biomass reaction | 0.000215957 10-Formyltetrahydrofolate + 0.497466 L-Alanine + 0.000215957 S-Adenosyl-L-methionine + 0.286451 L-Arginine + 0.233442 L-Asparagine + 0.233442 L-Aspartate + 52.4155 ATP + 0.00504062 Calcium + 0.00504062 Chloride + 0.000557809 CoA + 9.68419e-05 Co2+ + 0.129292 CTP + 0.000686609 Cu2+ + 0.0886878 L-Cysteine + 0.0253397 DATP + 0.0261638 DCTP + 0.0261638 DGTP + 0.0253397 DTTP + 0.000215957 FAD + 0.00650293 Fe2+ + 0.00756142 Fe3+ + 0.254849 L-Glutamine + 0.254849 L-Glutamate + 0.59329 Glycine + 0.208303 GTP + 47.0666 H2O + 0.0917461 L-Histidine + 0.281354 L-Isoleucine + 0.189029 Potassium + 0.436303 L-Leucine + 0.332324 L-Lysine + 0.148832 L-Methionine + 0.00840103 Magnesium + 0.000215957 5,10-Methylenetetrahydrofolate + 0.000669178 Mn2+ + 9.68419e-05 Menaquinol 8 + 0.00177318 NAD+ + 0.000432883 NADP+ + 0.179414 L-Phenylalanine + 0.214074 L-Proline + 0.000215957 Pyridoxal 5'-phosphate + 0.000215957 Riboflavin + 0.208977 L-Serine + 0.004201 Sulfate + 0.000215957 5,6,7,8-Tetrahydrofolate + 0.000215957 Thiamine diphosphate + 0.245675 L-Threonine + 0.0550478 L-Tryptophan + 0.133541 L-Tyrosine + 0.0968419 Undecaprenyl-diphospho-N-acetylmuramoyl-(N-acetylglucosamine)-L-ala-D-glu-meso-2,6-diaminopimeloyl-D-ala-D-ala + 0.139553 UTP + 0.409798 L-Valine + 0.000330231 Zinc -> 52.2462 ADP + 52.2462 H+ + 52.242 Phosphate + 0.749462 Diphosphate | cytosol | - | - | -

Genes: WP_043530073.1, WP_043529780.1, WP_043526628.1, WP_043532075.1, WP_043525902.1, WP_043526456.1, WP_043530618.1, WP_043530062.1, WP_043527088.1, WP_043532471.1, WP_043527019.1, WP_043529620.1